Pathway: Fatty acid biosynthesis - Staphylococcus aureus M1 (MRSA)
KEGG pathway saum00061
Organism: Staphylococcus aureus M1 (MRSA) (Prokaryotes > Bacteria > Bacilli > Staphylococcus)
The steps and any description are KEGG's general ones. This genome's genes are matched to them by orthology.
Class: Metabolism > Lipid metabolism

Fatty acid biosynthesis, elongation (module M00083, complete in this genome):
1. Acetyl-[acyl-carrier protein] + Malonyl-[acyl-carrier protein] => Acetoacetyl-[acp]. Acetyl-[acyl-carrier protein] + Malonyl-[acyl-carrier protein] <=> Acetoacetyl-[acp] + CO2 + Acyl-carrier protein (R04355, EC 2.3.1.179). Catalysed by 3-oxoacyl-[acyl-carrier-protein] synthase II: BN843_8880.
2. Acetoacetyl-[acp] <=> (3R)-3-Hydroxybutanoyl-[acyl-carrier protein]. (3R)-3-Hydroxybutanoyl-[acyl-carrier protein] + NADP+ <=> Acetoacetyl-[acp] + NADPH + H+ (R04533, EC 1.1.1.100). Catalysed by 3-oxoacyl-[acyl-carrier protein] reductase: BN843_11390, BN843_11880.
3. (3R)-3-Hydroxybutanoyl-[acyl-carrier protein] <=> But-2-enoyl-[acyl-carrier protein]. (3R)-3-Hydroxybutanoyl-[acyl-carrier protein] <=> But-2-enoyl-[acyl-carrier protein] + H2O (R04428, EC 4.2.1.59). Catalysed by 3-hydroxyacyl-[acyl-carrier-protein] dehydratase: BN843_21360.
4. But-2-enoyl-[acyl-carrier protein] <=> Butyryl-[acp]. Butyryl-[acp] + NAD+ <=> But-2-enoyl-[acyl-carrier protein] + NADH + H+ (R04429, EC 1.3.1.9). Catalysed by enoyl-[acyl-carrier protein] reductase I: BN843_9150. Alternatively: Butyryl-[acp] + NADP+ <=> But-2-enoyl-[acyl-carrier protein] + NADPH + H+ (R04430, EC 1.3.1.10). Catalysed by enoyl-[acyl-carrier protein] reductase I: BN843_9150.
5. Butyryl-[acp] + Malonyl-[acyl-carrier protein] => 3-Oxohexanoyl-[acp]. Butyryl-[acp] + Malonyl-[acyl-carrier protein] <=> 3-Oxohexanoyl-[acp] + CO2 + Acyl-carrier protein (R04952, EC 2.3.1.179). Catalysed by 3-oxoacyl-[acyl-carrier-protein] synthase II: BN843_8880.
6. 3-Oxohexanoyl-[acp] <=> (3R)-3-Hydroxyhexanoyl-[acyl-carrier protein]. (3R)-3-Hydroxyhexanoyl-[acyl-carrier protein] + NADP+ <=> 3-Oxohexanoyl-[acp] + NADPH + H+ (R04953, EC 1.1.1.100). Catalysed by 3-oxoacyl-[acyl-carrier protein] reductase: BN843_11390, BN843_11880.
7. (3R)-3-Hydroxyhexanoyl-[acyl-carrier protein] <=> trans-Hex-2-enoyl-[acp]. (3R)-3-Hydroxyhexanoyl-[acyl-carrier protein] <=> trans-Hex-2-enoyl-[acp] + H2O (R04954, EC 4.2.1.59). Catalysed by 3-hydroxyacyl-[acyl-carrier-protein] dehydratase: BN843_21360.
8. trans-Hex-2-enoyl-[acp] <=> Hexanoyl-[acp]. Hexanoyl-[acp] + NAD+ <=> trans-Hex-2-enoyl-[acp] + NADH + H+ (R04955, EC 1.3.1.9). Catalysed by enoyl-[acyl-carrier protein] reductase I: BN843_9150. Alternatively: Hexanoyl-[acp] + NADP+ <=> trans-Hex-2-enoyl-[acp] + NADPH + H+ (R04956, EC 1.3.1.10). Catalysed by enoyl-[acyl-carrier protein] reductase I: BN843_9150.
9. Hexanoyl-[acp] + Malonyl-[acyl-carrier protein] => 3-Oxooctanoyl-[acp]. Hexanoyl-[acp] + Malonyl-[acyl-carrier protein] <=> 3-Oxooctanoyl-[acp] + CO2 + Acyl-carrier protein (R04957, EC 2.3.1.179). Catalysed by 3-oxoacyl-[acyl-carrier-protein] synthase II: BN843_8880.
10. 3-Oxooctanoyl-[acp] <=> (3R)-3-Hydroxyoctanoyl-[acyl-carrier protein]. (3R)-3-Hydroxyoctanoyl-[acyl-carrier protein] + NADP+ <=> 3-Oxooctanoyl-[acp] + NADPH + H+ (R04536, EC 1.1.1.100). Catalysed by 3-oxoacyl-[acyl-carrier protein] reductase: BN843_11390, BN843_11880.
11. (3R)-3-Hydroxyoctanoyl-[acyl-carrier protein] <=> trans-Oct-2-enoyl-[acp]. (3R)-3-Hydroxyoctanoyl-[acyl-carrier protein] <=> trans-Oct-2-enoyl-[acp] + H2O (R04537, EC 4.2.1.59). Catalysed by 3-hydroxyacyl-[acyl-carrier-protein] dehydratase: BN843_21360.
12. trans-Oct-2-enoyl-[acp] <=> Octanoyl-[acp]. Octanoyl-[acp] + NAD+ <=> trans-Oct-2-enoyl-[acp] + NADH + H+ (R04958, EC 1.3.1.9). Catalysed by enoyl-[acyl-carrier protein] reductase I: BN843_9150. Alternatively: Octanoyl-[acp] + NADP+ <=> trans-Oct-2-enoyl-[acp] + NADPH + H+ (R04959, EC 1.3.1.10). Catalysed by enoyl-[acyl-carrier protein] reductase I: BN843_9150.
13. Octanoyl-[acp] + Malonyl-[acyl-carrier protein] => 3-Oxodecanoyl-[acp]. Octanoyl-[acp] + Malonyl-[acyl-carrier protein] <=> 3-Oxodecanoyl-[acp] + CO2 + Acyl-carrier protein (R04960, EC 2.3.1.179). Catalysed by 3-oxoacyl-[acyl-carrier-protein] synthase II: BN843_8880.
14. 3-Oxodecanoyl-[acp] <=> (3R)-3-Hydroxydecanoyl-[acyl-carrier protein]. (3R)-3-Hydroxydecanoyl-[acyl-carrier protein] + NADP+ <=> 3-Oxodecanoyl-[acp] + NADPH (R04534, EC 1.1.1.100). Catalysed by 3-oxoacyl-[acyl-carrier protein] reductase: BN843_11390, BN843_11880.
15. (3R)-3-Hydroxydecanoyl-[acyl-carrier protein] <=> trans-Dec-2-enoyl-[acp]. (3R)-3-Hydroxydecanoyl-[acyl-carrier protein] <=> trans-Dec-2-enoyl-[acp] + H2O (R04535, EC 4.2.1.59). Catalysed by 3-hydroxyacyl-[acyl-carrier-protein] dehydratase: BN843_21360.
16. trans-Dec-2-enoyl-[acp] <=> Decanoyl-[acp]. Decanoyl-[acp] + NAD+ <=> trans-Dec-2-enoyl-[acp] + NADH + H+ (R04961, EC 1.3.1.9). Catalysed by enoyl-[acyl-carrier protein] reductase I: BN843_9150. Alternatively: Decanoyl-[acp] + NADP+ <=> trans-Dec-2-enoyl-[acp] + NADPH + H+ (R04962, EC 1.3.1.10). Catalysed by enoyl-[acyl-carrier protein] reductase I: BN843_9150.
17. Decanoyl-[acp] + Malonyl-[acyl-carrier protein] => 3-Oxododecanoyl-[acp]. Decanoyl-[acp] + Malonyl-[acyl-carrier protein] <=> 3-Oxododecanoyl-[acp] + CO2 + Acyl-carrier protein (R04963, EC 2.3.1.179). Catalysed by 3-oxoacyl-[acyl-carrier-protein] synthase II: BN843_8880.
18. 3-Oxododecanoyl-[acp] <=> (3R)-3-Hydroxydodecanoyl-[acyl-carrier protein]. (3R)-3-Hydroxydodecanoyl-[acyl-carrier protein] + NADP+ <=> 3-Oxododecanoyl-[acp] + NADPH + H+ (R04964, EC 1.1.1.100). Catalysed by 3-oxoacyl-[acyl-carrier protein] reductase: BN843_11390, BN843_11880.
19. (3R)-3-Hydroxydodecanoyl-[acyl-carrier protein] <=> trans-Dodec-2-enoyl-[acp]. (3R)-3-Hydroxydodecanoyl-[acyl-carrier protein] <=> trans-Dodec-2-enoyl-[acp] + H2O (R04965, EC 4.2.1.59). Catalysed by 3-hydroxyacyl-[acyl-carrier-protein] dehydratase: BN843_21360.
20. trans-Dodec-2-enoyl-[acp] <=> Dodecanoyl-[acyl-carrier protein]. Dodecanoyl-[acyl-carrier protein] + NAD+ <=> trans-Dodec-2-enoyl-[acp] + NADH + H+ (R04724, EC 1.3.1.9). Catalysed by enoyl-[acyl-carrier protein] reductase I: BN843_9150. Alternatively: Dodecanoyl-[acyl-carrier protein] + NADP+ <=> trans-Dodec-2-enoyl-[acp] + NADPH + H+ (R04725, EC 1.3.1.10). Catalysed by enoyl-[acyl-carrier protein] reductase I: BN843_9150.
21. Dodecanoyl-[acyl-carrier protein] + Malonyl-[acyl-carrier protein] => 3-Oxotetradecanoyl-[acp]. Dodecanoyl-[acyl-carrier protein] + Malonyl-[acyl-carrier protein] <=> 3-Oxotetradecanoyl-[acp] + CO2 + Acyl-carrier protein (R04726, EC 2.3.1.179). Catalysed by 3-oxoacyl-[acyl-carrier-protein] synthase II: BN843_8880.
22. 3-Oxotetradecanoyl-[acp] <=> (3R)-3-Hydroxytetradecanoyl-[acyl-carrier protein]. (3R)-3-Hydroxytetradecanoyl-[acyl-carrier protein] + NADP+ <=> 3-Oxotetradecanoyl-[acp] + NADPH + H+ (R04566, EC 1.1.1.100). Catalysed by 3-oxoacyl-[acyl-carrier protein] reductase: BN843_11390, BN843_11880.
23. (3R)-3-Hydroxytetradecanoyl-[acyl-carrier protein] <=> trans-Tetradec-2-enoyl-[acp]. (3R)-3-Hydroxytetradecanoyl-[acyl-carrier protein] <=> trans-Tetradec-2-enoyl-[acp] + H2O (R04568, EC 4.2.1.59). Catalysed by 3-hydroxyacyl-[acyl-carrier-protein] dehydratase: BN843_21360.
24. trans-Tetradec-2-enoyl-[acp] <=> Tetradecanoyl-[acp]. Tetradecanoyl-[acp] + NAD+ <=> trans-Tetradec-2-enoyl-[acp] + NADH + H+ (R04966, EC 1.3.1.9). Catalysed by enoyl-[acyl-carrier protein] reductase I: BN843_9150. Alternatively: Tetradecanoyl-[acp] + NADP+ <=> trans-Tetradec-2-enoyl-[acp] + NADPH + H+ (R04967, EC 1.3.1.10). Catalysed by enoyl-[acyl-carrier protein] reductase I: BN843_9150.
25. Tetradecanoyl-[acp] + Malonyl-[acyl-carrier protein] => 3-Oxohexadecanoyl-[acp]. Tetradecanoyl-[acp] + Malonyl-[acyl-carrier protein] <=> 3-Oxohexadecanoyl-[acp] + CO2 + Acyl-carrier protein (R04968, EC 2.3.1.179). Catalysed by 3-oxoacyl-[acyl-carrier-protein] synthase II: BN843_8880.
26. 3-Oxohexadecanoyl-[acp] <=> (3R)-3-Hydroxypalmitoyl-[acyl-carrier protein]. (3R)-3-Hydroxypalmitoyl-[acyl-carrier protein] + NADP+ <=> 3-Oxohexadecanoyl-[acp] + NADPH + H+ (R04543, EC 1.1.1.100). Catalysed by 3-oxoacyl-[acyl-carrier protein] reductase: BN843_11390, BN843_11880.
27. (3R)-3-Hydroxypalmitoyl-[acyl-carrier protein] <=> trans-Hexadec-2-enoyl-[acp]. (3R)-3-Hydroxypalmitoyl-[acyl-carrier protein] <=> trans-Hexadec-2-enoyl-[acp] + H2O (R04544, EC 4.2.1.59). Catalysed by 3-hydroxyacyl-[acyl-carrier-protein] dehydratase: BN843_21360.
28. trans-Hexadec-2-enoyl-[acp] <=> Hexadecanoyl-[acp]. Hexadecanoyl-[acp] + NAD+ <=> trans-Hexadec-2-enoyl-[acp] + NADH + H+ (R04969, EC 1.3.1.9). Catalysed by enoyl-[acyl-carrier protein] reductase I: BN843_9150. Alternatively: Hexadecanoyl-[acp] + NADP+ <=> trans-Hexadec-2-enoyl-[acp] + NADPH + H+ (R04970, EC 1.3.1.10). Catalysed by enoyl-[acyl-carrier protein] reductase I: BN843_9150.

Fatty acid biosynthesis, initiation (module M00082, complete in this genome):
1. Acetyl-CoA <=> Malonyl-CoA. ATP + Acetyl-CoA + HCO3- <=> ADP + Orthophosphate + Malonyl-CoA (R00742, EC 6.4.1.2). Catalysed by acetyl-CoA carboxylase, biotin carboxylase subunit: BN843_15320, BN843_16080; acetyl-CoA carboxylase carboxyl transferase subunit alpha: BN843_17030; acetyl-CoA carboxylase carboxyl transferase subunit beta: BN843_17040; acetyl-CoA carboxylase biotin carboxyl carrier protein: BN843_15330, BN843_16090.
2. Malonyl-CoA => Malonyl-[acyl-carrier protein]. Malonyl-CoA + Acyl-carrier protein <=> CoA + Malonyl-[acyl-carrier protein] (R01626, EC 2.3.1.39). Catalysed by [acyl-carrier-protein] S-malonyltransferase: BN843_11380.
3. From the substrate of step 1: Acetyl-CoA => Acetyl-[acyl-carrier protein]. Reaction R01624. No gene is listed for this step.
4. Acetyl-[acyl-carrier protein] + Malonyl-[acyl-carrier protein] => Acetoacetyl-[acp]. Reaction R04355 (BN843_8880), as in step 1 of module M00083.
  Alternative to steps 3-4: Acetyl-CoA + Malonyl-[acyl-carrier protein] => Acetoacetyl-[acp]. Acetyl-CoA + Malonyl-[acyl-carrier protein] <=> Acetoacetyl-[acp] + CoA + CO2 (R10707, EC 2.3.1.180). Catalysed by 3-oxoacyl-[acyl-carrier-protein] synthase III: BN843_8870.

Further reactions:
  Hexadecanoic acid => Palmitoyl-CoA. ATP + Hexadecanoic acid + CoA <=> AMP + Palmitoyl-CoA + Diphosphate (R01280, EC 6.2.1.3). Catalysed by long-chain-fatty-acid---CoA ligase: BN843_2320.
  Acyl-[acyl-carrier protein] + Malonyl-[acyl-carrier protein] => 3-Oxoacyl-[acyl-carrier protein]. Acyl-[acyl-carrier protein] + Malonyl-[acyl-carrier protein] <=> 3-Oxoacyl-[acyl-carrier protein] + CO2 + Acyl-carrier protein (R02768, EC 2.3.1.179). Catalysed by 3-oxoacyl-[acyl-carrier-protein] synthase II: BN843_8880.
  3-Oxoacyl-[acyl-carrier protein] <=> (3R)-3-Hydroxyacyl-[acyl-carrier protein]. (3R)-3-Hydroxyacyl-[acyl-carrier protein] + NADP+ <=> 3-Oxoacyl-[acyl-carrier protein] + NADPH + H+ (R02767, EC 1.1.1.100). Catalysed by 3-oxoacyl-[acyl-carrier protein] reductase: BN843_11390, BN843_11880.
  (3R)-3-Hydroxyacyl-[acyl-carrier protein] <=> trans-2,3-Dehydroacyl-[acyl-carrier protein]. (3R)-3-Hydroxyacyl-[acyl-carrier protein] <=> trans-2,3-Dehydroacyl-[acyl-carrier protein] + H2O (R10208, EC 4.2.1.59). Catalysed by 3-hydroxyacyl-[acyl-carrier-protein] dehydratase: BN843_21360.
  trans-2,3-Dehydroacyl-[acyl-carrier protein] <=> Acyl-[acyl-carrier protein]. Acyl-[acyl-carrier protein] + NAD+ <=> trans-2,3-Dehydroacyl-[acyl-carrier protein] + NADH + H+ (R01403, EC 1.3.1.9). Catalysed by enoyl-[acyl-carrier protein] reductase I: BN843_9150.
  trans-2,3-Dehydroacyl-[acyl-carrier protein] <=> Acyl-[acyl-carrier protein]. Acyl-[acyl-carrier protein] + NADP+ <=> trans-2,3-Dehydroacyl-[acyl-carrier protein] + NADPH + H+ (R01404, EC 1.3.1.10). Catalysed by enoyl-[acyl-carrier protein] reductase I: BN843_9150.
  Hexadecanoyl-[acp] + Malonyl-[acyl-carrier protein] => 3-Oxostearoyl-[acp]. Hexadecanoyl-[acp] + Malonyl-[acyl-carrier protein] <=> 3-Oxostearoyl-[acp] + Acyl-carrier protein + CO2 (R07762, EC 2.3.1.179). Catalysed by 3-oxoacyl-[acyl-carrier-protein] synthase II: BN843_8880.
  3-Oxostearoyl-[acp] <=> (3R)-3-Hydroxyoctadecanoyl-[acyl-carrier protein]. 3-Oxostearoyl-[acp] + NADPH + H+ <=> (3R)-3-Hydroxyoctadecanoyl-[acyl-carrier protein] + NADP+ (R07763, EC 1.1.1.100). Catalysed by 3-oxoacyl-[acyl-carrier protein] reductase: BN843_11390, BN843_11880.
  (3R)-3-Hydroxyoctadecanoyl-[acyl-carrier protein] <=> (2E)-Octadecenoyl-[acp]. (3R)-3-Hydroxyoctadecanoyl-[acyl-carrier protein] <=> (2E)-Octadecenoyl-[acp] + H2O (R07764, EC 2.3.1.-, 4.2.1.-). Catalysed by 3-hydroxyacyl-[acyl-carrier-protein] dehydratase: BN843_21360.
  (2E)-Octadecenoyl-[acp] <=> Octadecanoyl-[acyl-carrier protein]. (2E)-Octadecenoyl-[acp] + NADH + H+ <=> Octadecanoyl-[acyl-carrier protein] + NAD+ (R07765, EC 1.3.1.9). Catalysed by enoyl-[acyl-carrier protein] reductase I: BN843_9150.
  Long-chain fatty acid => Long-chain acyl-CoA. ATP + Long-chain fatty acid + CoA <=> AMP + Diphosphate + Long-chain acyl-CoA (R00390, EC 6.2.1.3). Catalysed by long-chain-fatty-acid---CoA ligase: BN843_2320.

Other genes on the map:
  BN843_11400: Acyl carrier protein / HmrB protein involved in methicillin resistance [K02078]

Modules complete in this genome:
  beta-Oxidation, acyl-CoA synthesis (M00086)
  Fatty acid biosynthesis, initiation (M00082)
  Fatty acid biosynthesis, elongation (M00083)
